Peptidoglycan biosynthesis in Actinoplanes missouriensis (strain ATCC 14538 / DSM 43046 / CBS 188.64 / JCM 3121 / NCIMB 12654 / NBRC 102363 / 431)
Subsystem of Path2Models BMID000000141067, a genome-scale metabolic model of Actinoplanes missouriensis (strain ATCC 14538 / DSM 43046 / CBS 188.64 / JCM 3121 / NCIMB 12654 / NBRC 102363 / 431). It holds 14 reactions and 12 genes.
The model assigns no subsystems; reactions are grouped by the KEGG pathway of their KEGG reaction, so a group may be only a fragment of its pathway. Arrows are two-way because the pipeline did not curate directions.

1. UDP-N-acetylmuramoyl-L-alanyl-D-glutamyl-meso-2,6-diaminoheptanedioate:D-alanyl-D-alanine ligase(ADP-forming), EC 6.3.2.10, 6.3.2.15
   H(+) + UDP-N-acetylmuramoyl-L-alanyl-D-glutamyl-6-carboxy-L-lysyl-D-alanyl-D-alanine + ADP + phosphate <=> UDP-N-acetylmuramoyl-L-alanyl-D-gamma-glutamyl-meso-2,6-diaminoheptanedioate(4-) + ATP + D-alanyl-D-alanine  (intracellular)
   Genes: AMIS_15200

2. D-alanine:D-alanine ligase (ADP-forming), EC 6.3.2.4
   H(+) + D-alanyl-D-alanine + ADP + phosphate <=> 2 D-alanine zwitterion + ATP  (intracellular)
   Genes: AMIS_70830 or AMIS_81160

3. UDP-N-acetylmuramoyl-L-alanyl-D-glutamyl-L-lysine:alanyl-D-alanine ligase (ADP-forming), EC 6.3.2.10
   H(+) + ADP + UDP-N-acetyl-alpha-D-muramoyl-L-alanyl-gamma-D-glutamyl-L-lysyl-D-alanyl-D-alanine + phosphate <=> ATP + D-alanyl-D-alanine + UDP-N-acetylmuramoyl-L-alanyl-D-gamma-glutamyl-L-lysine(3-)  (intracellular)
   Genes: AMIS_15200

4. UDP-N-acetylmuramoyl-L-alanyl-D-glutamate:(L)-meso-2,6-diaminoheptanedioate gamma-ligase (ADP-forming), EC 6.3.2.13
   H(+) + UDP-N-acetylmuramoyl-L-alanyl-D-gamma-glutamyl-meso-2,6-diaminoheptanedioate(4-) + ADP + phosphate <=> ATP + meso-2,6-diaminopimelic acid dizwitterion + UDP-N-acetylmuramoyl-L-alanyl-D-glutamate(4-)  (intracellular)
   Genes: AMIS_15190

5. UDP-N-acetylmuramoyl-L-alanine:D-glutamate ligase(ADP-forming), EC 6.3.2.9
   H(+) + ADP + phosphate + UDP-N-acetylmuramoyl-L-alanyl-D-glutamate(4-) <=> UDP-N-acetylmuramoyl-L-alaninate(3-) + ATP + D-glutamate  (intracellular)
   Genes: AMIS_16910

6. UDP-N-acetylmuramate:L-alanine ligase (ADP-forming), EC 6.3.2.8
   H(+) + UDP-N-acetylmuramoyl-L-alaninate(3-) + ADP + phosphate <=> ATP + L-alanine zwitterion + UDP-N-acetyl-alpha-D-muramate  (intracellular)
   Genes: AMIS_15240

7. UDP-N-acetylmuramate:NADP+ oxidoreductase, EC 1.1.1.158
   H(+) + NADH(2-) + UDP-N-acetyl-3-O-(1-carboxylatovinyl)-alpha-D-glucosamine <=> UDP-N-acetyl-alpha-D-muramate + NAD(+)  (intracellular)
   Genes: AMIS_76600

8. UDP-N-acetylmuramate:NADP+ oxidoreductase, EC 1.1.1.158
   H(+) + UDP-N-acetyl-3-O-(1-carboxylatovinyl)-alpha-D-glucosamine + NADPH <=> NADP(+) + UDP-N-acetyl-alpha-D-muramate  (intracellular)
   Genes: AMIS_76600

9. undecaprenyl-diphosphate phosphohydrolase, EC 3.6.1.27
   H2O + Undecaprenyl diphosphate <=> H(+) + ditrans,octacis-undecaprenyl phosphate + phosphate  (intracellular)
   Genes: AMIS_41350

10. UDPMurAc(oyl-L-Ala-D-gamma-Glu-L-Lys-D-Ala-D-Ala):undecaprenyl-phosphate phospho-N-acetylmuramoyl-pentapeptide-transferase, EC 2.7.8.13
   undecaprenyldiphosphonato-N-acetylmuramoyl-L-alanyl-D-gamma-glutamyl-L-lysyl-D-alanyl-D-alanine + UMP(2-) <=> UDP-N-acetyl-alpha-D-muramoyl-L-alanyl-gamma-D-glutamyl-L-lysyl-D-alanyl-D-alanine + ditrans,octacis-undecaprenyl phosphate  (intracellular)
   Genes: AMIS_15210

11. UDP-N-acetylmuramoyl-L-alanyl-gamma-D-glutamyl-meso-2,6-diaminopimeloyl-D-alanyl-D-alanine:undecaprenyl-phosphate phospho-N-acetylmuramoyl-pentapeptide-transferase, EC 2.7.8.13
   UDP-N-acetylmuramoyl-L-alanyl-D-glutamyl-6-carboxy-L-lysyl-D-alanyl-D-alanine + ditrans,octacis-undecaprenyl phosphate <=> N-acetylmuramoyl-L-alanyl-D-glutamyl-meso-2,6-diaminopimelyl-D-alanyl-D-alanine-diphosphoundecaprenol + UMP(2-)  (intracellular)
   Genes: AMIS_15210

12. UDP-N-acetyl-D-glucosamine:undecaprenyl-diphospho-N-acetylmuramoyl-L-alanyl-gamma-D-glutamyl-meso-2,6-diaminopimeloyl-D-alanyl-D-alanine 4-beta-N-acetylglucosaminlytransferase, EC 2.4.1.227
   H(+) + N-acetylmuramoyl-L-alanyl-D-glutamyl-meso-2,6-diaminopimelyl-D-alanyl-D-alanine-diphosphoundecaprenyl-N-acetylglucosamine + UDP <=> N-acetylmuramoyl-L-alanyl-D-glutamyl-meso-2,6-diaminopimelyl-D-alanyl-D-alanine-diphosphoundecaprenol + UDP-N-acetyl-alpha-D-glucosamine(2-)  (intracellular)
   Genes: AMIS_15230

13. Phosphoenolpyruvate:UDP-N-acetyl-D-glucosamine 1-carboxyvinyl-transferase, EC 2.5.1.7
   UDP-N-acetyl-alpha-D-glucosamine(2-) + phosphoenolpyruvate <=> UDP-N-acetyl-3-O-(1-carboxylatovinyl)-alpha-D-glucosamine + phosphate  (intracellular)
   Genes: AMIS_14070 or AMIS_71860

14. UDP-N-acetyl-D-glucosamine:N-acetyl-alpha-D-muramyl(oyl-L-Ala-gamma-D-Glu-L-Lys-D-Ala-D-Ala)-diphosphoundecaprenol 4-beta-N-acetylglucosaminlytransferase, EC 2.4.1.227
   H(+) + undecaprenyldiphosphonato-N-acetyl-(N-acetylglucosaminyl)muramoyl-L-alanyl-gamma-D-glutamyl-L-lysyl-D-alanyl-D-alanine + UDP <=> undecaprenyldiphosphonato-N-acetylmuramoyl-L-alanyl-D-gamma-glutamyl-L-lysyl-D-alanyl-D-alanine + UDP-N-acetyl-alpha-D-glucosamine(2-)  (intracellular)
   Genes: AMIS_15230

Genes: AMIS_15200, AMIS_15190, AMIS_15240, AMIS_16910, AMIS_70830, AMIS_81160, AMIS_14070, AMIS_71860, AMIS_76600, AMIS_41350, AMIS_15230, AMIS_15210